Model Exported from COBRA Toolbox (emilpaulitz/PCM): fatty acid synthesis
Organism: an organism or community that the file does not name
47 reactions and 32 genes.

reaction | equation | compartment | EC | gene rule | PMID
ACoAC_h: A-CoA carboxylase | Adenosine 5-triphosphate + [FA0705] CoA 2:0 [Acetyl coenzyme A] + Bicarbonate -> Adenosine 5-diphosphate + Orthophosphate + H+, proton + [FA0705] CoA 3:1;O2 [Malonyl-Coenzyme A] | chloroplast | 6.4.1.2 | (AtCg00500 and At2g38040 and At5g15530 and (lcl_NC_039358.1_prot_XP_026384096.1_558 or lcl_NC_039363.1_prot_XP_026395411.1_5979)) or (AtCg00500 and At2g38040 and At5g16390 and (lcl_NC_039358.1_prot_XP_026384096.1_558 or lcl_NC_039363.1_prot_XP_026395411.1_5979)) | -
ENR_NADH_h1: enoyl-(acyl carrier protein) reductase | NADH + H+, proton + [FA0706] 4:1(2E)-acp [But-2-enoyl-(acyl-carrier-protein)] -> NAD+ + [FA0706] 4:0-acp [Butyryl-(acyl-carrier-protein)] | chloroplast | 1.3.1.9 | LOC113283183 or LOC113296950 | -
KASI_h1: ketoacyl-(ACP) synthase I | H+, proton + Malonyl-acyl-carrier-protein + [FA0706] 4:0-acp [Butyryl-(acyl-carrier-protein)] -> CO2, carbon dioxide + holo-[acyl-carrier-protein] + [FA0706] 6:1;O-acp [3-Oxohexanoyl-(acyl-carrier-protein)] | chloroplast | 2.3.1.41 | LOC113287429 or LOC113295627 or LOC113324825 or LOC113325069 or lcl_NC_039358.1_prot_XP_026399745.1_3374 or lcl_NC_039363.1_prot_XP_026391976.1_1535 | 21081696
R01626: malonyl-CoA:[acyl-carrier-protein] S-malonyltransferase | [FA0705] CoA 3:1;O2 [Malonyl-Coenzyme A] + holo-[acyl-carrier-protein] <-> CoA + Malonyl-acyl-carrier-protein | chloroplast | 2.3.1.39, 2.3.1.85, 2.3.1.86, 2.3.1.- | - | -
KASI_h2: ketoacyl-(ACP) synthase I | H+, proton + Malonyl-acyl-carrier-protein + [FA0706] 6:0-acp [Hexanoyl-(acyl-carrier-protein)] -> CO2, carbon dioxide + holo-[acyl-carrier-protein] + [FA0706] 8:1;O-acp [3-Oxooctanoyl-(acyl-carrier-protein)] | chloroplast | 2.3.1.41 | LOC113287429 or LOC113295627 or LOC113324825 or LOC113325069 or lcl_NC_039358.1_prot_XP_026399745.1_3374 or lcl_NC_039363.1_prot_XP_026391976.1_1535 | 21081696
R04355: Acyl-[acyl-carrier-protein]:malonyl-[acyl-carrier-protein] C-acyltransferase (decarboxylating) | H+, proton + Malonyl-acyl-carrier-protein + Acetyl-[acyl-carrier protein] <-> CO2, carbon dioxide + holo-[acyl-carrier-protein] + [FA0706] 4:0-acp [Acetoacetyl-(acyl-carrier-protein)] | chloroplast | 2.3.1.41 | LOC113287429 or LOC113295627 or LOC113324825 or LOC113325069 or lcl_NC_039358.1_prot_XP_026399745.1_3374 or lcl_NC_039363.1_prot_XP_026391976.1_1535 | -
KAR_h1: 3-oxoacyl-(acyl-carrier-protein) reductase | NADPH + H+, proton + [FA0706] 4:0-acp [Acetoacetyl-(acyl-carrier-protein)] -> NADP+ + [FA0706] 4:0;3OH-acp [(3R)-3-Hydroxybutanoyl-(acyl-carrier-protein)] | chloroplast | 1.1.1.100 | LOC113298180 or LOC113302755 | -
HAD_h1: 3-hydroxyacyl-(acyl-carrier-protein) dehydratase | [FA0706] 4:0;3OH-acp [(3R)-3-Hydroxybutanoyl-(acyl-carrier-protein)] -> H2O, water + [FA0706] 4:1(2E)-acp [But-2-enoyl-(acyl-carrier-protein)] | chloroplast | 4.2.1.59 | LOC113286894 or lcl_NC_039363.1_prot_XP_026391319.1_584 or lcl_NC_039364.1_prot_XP_026402199.1_2853 or lcl_NC_039365.1_prot_XP_026406579.1_1937 | 19101548
FAT_h1: acyl-ACP Thioesterase | H2O, water + [FA0706] 16:0-acp [Hexadecanoyl-[acyl-carrier-protein]] -> H+, proton + holo-[acyl-carrier-protein] + [FA0101] FA 16:0 | chloroplast | 3.1.2.14 | lcl_NC_039362.1_prot_XP_026387860.1_3717 | 12061798
ENR_NADH_h2: enoyl-(acyl carrier protein) reductase | NADH + H+, proton + [FA0706] 6:1(2E)-acp [trans-Hex-2-enoyl-(acyl-carrier-protein)] -> NAD+ + [FA0706] 6:0-acp [Hexanoyl-(acyl-carrier-protein)] | chloroplast | 1.3.1.9 | LOC113283183 or LOC113296950 | -
ENR_NADH_h3: enoyl-(acyl carrier protein) reductase | NADH + H+, proton + [FA0706] 8:1(2E)-acp [trans-Oct-2-enoyl-(acyl-carrier-protein)] -> NAD+ + [FA0706] 8:0-acp [Octanoyl-(acyl-carrier-protein)] | chloroplast | 1.3.1.9 | LOC113283183 or LOC113296950 | -
KASI_h3: ketoacyl-(ACP) synthase I | H+, proton + Malonyl-acyl-carrier-protein + [FA0706] 8:0-acp [Octanoyl-(acyl-carrier-protein)] -> CO2, carbon dioxide + holo-[acyl-carrier-protein] + [FA0706] 10:1;O-acp [3-Oxodecanoyl-(acyl-carrier-protein)] | chloroplast | 2.3.1.41 | LOC113287429 or LOC113295627 or LOC113324825 or LOC113325069 or lcl_NC_039358.1_prot_XP_026399745.1_3374 or lcl_NC_039363.1_prot_XP_026391976.1_1535 | 21081696
R08158: decanoyl-[acyl-carrier protein] hydrolase | H2O, water + [FA0706] 10:0-acp [Decanoyl-(acyl-carrier-protein)] <-> H+, proton + holo-[acyl-carrier-protein] + Decanoic acid | chloroplast | 3.1.2.21 | LOC113299722 or LOC113303627 | -
ENR_NADH_h4: enoyl-(acyl carrier protein) reductase | NADH + H+, proton + [FA0706] 10:1(2E)-acp [10:1(2E)-acp [trans-Dec-2-enoyl-(acyl-carrier-protein)]] -> NAD+ + [FA0706] 10:0-acp [Decanoyl-(acyl-carrier-protein)] | chloroplast | 1.3.1.9 | LOC113283183 or LOC113296950 | -
KASI_h4: ketoacyl-(ACP) synthase I | H+, proton + Malonyl-acyl-carrier-protein + [FA0706] 10:0-acp [Decanoyl-(acyl-carrier-protein)] -> CO2, carbon dioxide + holo-[acyl-carrier-protein] + [FA0706] 12:1;O-acp [3-Oxododecanoyl-(acyl-carrier-protein)] | chloroplast | 2.3.1.41 | LOC113287429 or LOC113295627 or LOC113324825 or LOC113325069 or lcl_NC_039358.1_prot_XP_026399745.1_3374 or lcl_NC_039363.1_prot_XP_026391976.1_1535 | 21081696
R04014: dodecanoyl-[acyl-carrier-protein] hydrolase | H2O, water + [FA0706] 12:0-acp [Lauroyl-(acyl-carrier-protein)] <-> H+, proton + holo-[acyl-carrier-protein] + Dodecanoic acid | chloroplast | 3.1.2.21 | LOC113299722 or LOC113303627 or lcl_NC_039362.1_prot_XP_026387860.1_3717 | -
ENR_NADH_h5: enoyl-(acyl carrier protein) reductase | NADH + H+, proton + [FA0706] 12:1(2E)-acp [trans-Dodec-2-enoyl-(acyl-carrier-protein)] -> NAD+ + [FA0706] 12:0-acp [Lauroyl-(acyl-carrier-protein)] | chloroplast | 1.3.1.9 | LOC113283183 or LOC113296950 | -
KASI_h5: ketoacyl-(ACP) synthase I | H+, proton + Malonyl-acyl-carrier-protein + [FA0706] 12:0-acp [Lauroyl-(acyl-carrier-protein)] -> CO2, carbon dioxide + holo-[acyl-carrier-protein] + [FA0706] 14:1;O-acp [3-Oxotetradecanoyl-(acyl-carrier-protein)] | chloroplast | 2.3.1.41 | LOC113287429 or LOC113295627 or LOC113324825 or LOC113325069 or lcl_NC_039358.1_prot_XP_026399745.1_3374 or lcl_NC_039363.1_prot_XP_026391976.1_1535 | 21081696
R08157: octanoyl-[acyl-carrier protein] hydrolase | H2O, water + [FA0706] 8:0-acp [Octanoyl-(acyl-carrier-protein)] <-> holo-[acyl-carrier-protein] + Octanoic acid | chloroplast | 3.1.2.21 | LOC113299722 or LOC113303627 | -
KAR_h6: 3-oxoacyl-(acyl-carrier-protein) reductase | NADPH + H+, proton + [FA0706] 14:1;O-acp [3-Oxotetradecanoyl-(acyl-carrier-protein)] -> NADP+ + [FA0706] 14:0;O-acp [(3R)-3-Hydroxytetradecanoyl-(acyl-carrier-protein)] | chloroplast | 1.1.1.100 | LOC113298180 or LOC113302755 | -
HAD_h6: 3-hydroxyacyl-(acyl-carrier-protein) dehydratase | [FA0706] 14:0;O-acp [(3R)-3-Hydroxytetradecanoyl-(acyl-carrier-protein)] -> H2O, water + [FA0706] 14:1(2E)-acp [trans-Tetradec-2-enoyl-(acyl-carrier-protein)] | chloroplast | 4.2.1.59 | LOC113286894 or lcl_NC_039363.1_prot_XP_026391319.1_584 or lcl_NC_039364.1_prot_XP_026402199.1_2853 or lcl_NC_039365.1_prot_XP_026406579.1_1937 | 19101548
FAT_h2: acyl-ACP Thioesterase | H2O, water + [FA0706] 18:0-acp [Stearoyl-(acyl-carrier-protein)] -> H+, proton + holo-[acyl-carrier-protein] + [FA0101] FA 18:0 | chloroplast | 3.1.2.14 | lcl_NC_039362.1_prot_XP_026387860.1_3717 | 12061798
ENR_NADH_h6: enoyl-(acyl carrier protein) reductase | NADH + H+, proton + [FA0706] 14:1(2E)-acp [trans-Tetradec-2-enoyl-(acyl-carrier-protein)] -> NAD+ + [FA0706] 14:0-acp [Tetradecanoyl-(acyl-carrier-protein)] | chloroplast | 1.3.1.9 | LOC113283183 or LOC113296950 | -
KASI_h6: ketoacyl-(ACP) synthase I | H+, proton + Malonyl-acyl-carrier-protein + [FA0706] 14:0-acp [Tetradecanoyl-(acyl-carrier-protein)] -> CO2, carbon dioxide + holo-[acyl-carrier-protein] + [FA0706] 16:1;O-acp [3-Oxohexadecanoyl-(acyl-carrier-protein)] | chloroplast | 2.3.1.41 | LOC113287429 or LOC113295627 or LOC113324825 or LOC113325069 or lcl_NC_039358.1_prot_XP_026399745.1_3374 or lcl_NC_039363.1_prot_XP_026391976.1_1535 | 21081696
KAR_h7: 3-oxoacyl-(acyl-carrier-protein) reductase | NADPH + H+, proton + [FA0706] 16:1;O-acp [3-Oxohexadecanoyl-(acyl-carrier-protein)] -> NADP+ + [FA0706] 16:0;O-acp [(3R)-3-Hydroxypalmitoyl-(acyl-carrier-protein)] | chloroplast | 1.1.1.100 | LOC113298180 or LOC113302755 | -
HAD_h7: 3-hydroxyacyl-(acyl-carrier-protein) dehydratase | [FA0706] 16:0;O-acp [(3R)-3-Hydroxypalmitoyl-(acyl-carrier-protein)] -> H2O, water + [FA0706] 16:1(2E)-acp [trans-Hexadec-2-enoyl-(acyl-carrier-protein)] | chloroplast | 4.2.1.59 | LOC113286894 or lcl_NC_039363.1_prot_XP_026391319.1_584 or lcl_NC_039364.1_prot_XP_026402199.1_2853 or lcl_NC_039365.1_prot_XP_026406579.1_1937 | 19101548
FAT_h3: acyl-ACP Thioesterase | H2O, water + [FA0706] 18:1(9Z)-acp [Oleoyl-(acyl-carrier-protein)] -> H+, proton + holo-[acyl-carrier-protein] + [FA0101] FA 18:1(9Z) | chloroplast | 3.1.2.14 | lcl_NC_039362.1_prot_XP_026387860.1_3717 | 12061798
ENR_NADH_h7: enoyl-(acyl carrier protein) reductase | NADH + H+, proton + [FA0706] 16:1(2E)-acp [trans-Hexadec-2-enoyl-(acyl-carrier-protein)] -> NAD+ + [FA0706] 16:0-acp [Hexadecanoyl-[acyl-carrier-protein]] | chloroplast | 1.3.1.9 | LOC113283183 or LOC113296950 | -
KASII_h: ketoacyl-(ACP) synthase II | H+, proton + Malonyl-acyl-carrier-protein + [FA0706] 16:0-acp [Hexadecanoyl-[acyl-carrier-protein]] -> CO2, carbon dioxide + holo-[acyl-carrier-protein] + [FA0706] 18:1;O-acp [3-Oxostearoyl-(acyl-carrier-protein)] | chloroplast | 2.3.1.179 | LOC113324825 or LOC113325069 | -
KAR_h8: 3-oxoacyl-(acyl-carrier-protein) reductase | NADPH + H+, proton + [FA0706] 18:1;O-acp [3-Oxostearoyl-(acyl-carrier-protein)] -> NADP+ + [FA0706] 18:0;O-acp [(R)-3-Hydroxyoctadecanoyl-(acyl-carrier-protein)] | chloroplast | 1.1.1.100 | LOC113298180 or LOC113302755 | -
HAD_h8: 3-hydroxyacyl-(acyl-carrier-protein) dehydratase | [FA0706] 18:0;O-acp [(R)-3-Hydroxyoctadecanoyl-(acyl-carrier-protein)] -> H2O, water + [FA0706] 18:1(2E)-acp [trans-Octadec-2-enoyl-(acyl-carrier-protein)] | chloroplast | 4.2.1.59 | LOC113286894 or lcl_NC_039363.1_prot_XP_026391319.1_584 or lcl_NC_039364.1_prot_XP_026402199.1_2853 or lcl_NC_039365.1_prot_XP_026406579.1_1937 | 19101548
R08161: hexadecanoyl-[acyl-carrier protein],reduced-ferredoxin:oxygen oxidoreductase (9,10 cis-dehydrogenating) | O2, oxygen + 2 H+, proton + 2 Reduced ferredoxin + [FA0706] 16:0-acp [Hexadecanoyl-[acyl-carrier-protein]] <-> 2 H2O, water + 2 Oxidized ferredoxin + Hexadecenoyl-[acyl-carrier protein] | chloroplast | 1.14.19.2 | LOC113284150 or LOC113284614 or LOC113288399 or LOC113299546 or LOC113303333 | -
R08159: tetradecanoyl-[acyl-carrier protein] hydrolase | H2O, water + [FA0706] 14:0-acp [Tetradecanoyl-(acyl-carrier-protein)] -> holo-[acyl-carrier-protein] + Tetradecanoic acid | chloroplast | 3.1.2.14 | lcl_NC_039362.1_prot_XP_026387860.1_3717 | -
R08162: hexadecenoyl-[acyl-carrier protein] hydrolase | H2O, water + Hexadecenoyl-[acyl-carrier protein] -> holo-[acyl-carrier-protein] + (9Z)-Hexadecenoic acid | chloroplast | 3.1.2.14 | lcl_NC_039362.1_prot_XP_026387860.1_3717 | -
ENR_NADH_h8: enoyl-(acyl carrier protein) reductase | NADH + H+, proton + [FA0706] 18:1(2E)-acp [trans-Octadec-2-enoyl-(acyl-carrier-protein)] -> NAD+ + [FA0706] 18:0-acp [Stearoyl-(acyl-carrier-protein)] | chloroplast | 1.3.1.9 | LOC113283183 or LOC113296950 | -
SAD_h: stearoyl-(acyl-carrier-protein) 9-desaturase | O2, oxygen + 2 H+, proton + 2 Reduced ferredoxin + [FA0706] 18:0-acp [Stearoyl-(acyl-carrier-protein)] -> 2 H2O, water + 2 Oxidized ferredoxin + [FA0706] 18:1(9Z)-acp [Oleoyl-(acyl-carrier-protein)] | chloroplast | 1.14.19.2 | LOC113284150 or LOC113284614 or LOC113288399 or LOC113299546 or LOC113303333 | 17072561
KAR_h2: 3-oxoacyl-(acyl-carrier-protein) reductase | NADPH + H+, proton + [FA0706] 6:1;O-acp [3-Oxohexanoyl-(acyl-carrier-protein)] -> NADP+ + [FA0706] 6:0;O-acp [(R)-3-Hydroxyhexanoyl-(acyl-carrier-protein)] | chloroplast | 1.1.1.100 | LOC113298180 or LOC113302755 | -
HAD_h2: 3-hydroxyacyl-(acyl-carrier-protein) dehydratase | [FA0706] 6:0;O-acp [(R)-3-Hydroxyhexanoyl-(acyl-carrier-protein)] -> H2O, water + [FA0706] 6:1(2E)-acp [trans-Hex-2-enoyl-(acyl-carrier-protein)] | chloroplast | 4.2.1.59 | LOC113286894 or lcl_NC_039363.1_prot_XP_026391319.1_584 or lcl_NC_039364.1_prot_XP_026402199.1_2853 or lcl_NC_039365.1_prot_XP_026406579.1_1937 | 19101548
KAR_h3: 3-oxoacyl-(acyl-carrier-protein) reductase | NADPH + H+, proton + [FA0706] 8:1;O-acp [3-Oxooctanoyl-(acyl-carrier-protein)] -> NADP+ + [FA0706] 8:1;O-acp [(3R)-3-Hydroxyoctanoyl-(acyl-carrier-protein)] | chloroplast | 1.1.1.100 | LOC113298180 or LOC113302755 | -
HAD_h3: 3-hydroxyacyl-(acyl-carrier-protein) dehydratase | [FA0706] 8:1;O-acp [(3R)-3-Hydroxyoctanoyl-(acyl-carrier-protein)] -> H2O, water + [FA0706] 8:1(2E)-acp [trans-Oct-2-enoyl-(acyl-carrier-protein)] | chloroplast | 4.2.1.59 | LOC113286894 or lcl_NC_039363.1_prot_XP_026391319.1_584 or lcl_NC_039364.1_prot_XP_026402199.1_2853 or lcl_NC_039365.1_prot_XP_026406579.1_1937 | 19101548
KAR_h4: 3-oxoacyl-(acyl-carrier-protein) reductase | NADPH + H+, proton + [FA0706] 10:1;O-acp [3-Oxodecanoyl-(acyl-carrier-protein)] -> NADP+ + [FA0706] 10:0;O-acp [(R)-3-Hydroxydecanoyl-(acyl-carrier-protein)] | chloroplast | 1.1.1.100 | LOC113298180 or LOC113302755 | -
HAD_h4: 3-hydroxyacyl-(acyl-carrier-protein) dehydratase | [FA0706] 10:0;O-acp [(R)-3-Hydroxydecanoyl-(acyl-carrier-protein)] -> H2O, water + [FA0706] 10:1(2E)-acp [10:1(2E)-acp [trans-Dec-2-enoyl-(acyl-carrier-protein)]] | chloroplast | 4.2.1.59 | LOC113286894 or lcl_NC_039363.1_prot_XP_026391319.1_584 or lcl_NC_039364.1_prot_XP_026402199.1_2853 or lcl_NC_039365.1_prot_XP_026406579.1_1937 | 19101548
KAR_h5: 3-oxoacyl-(acyl-carrier-protein) reductase | NADPH + H+, proton + [FA0706] 12:1;O-acp [3-Oxododecanoyl-(acyl-carrier-protein)] -> NADP+ + [FA0706] 12:0;O-acp [(R)-3-Hydroxydodecanoyl-(acyl-carrier-protein)] | chloroplast | 1.1.1.100 | LOC113298180 or LOC113302755 | -
HAD_h5: 3-hydroxyacyl-(acyl-carrier-protein) dehydratase | [FA0706] 12:0;O-acp [(R)-3-Hydroxydodecanoyl-(acyl-carrier-protein)] -> H2O, water + [FA0706] 12:1(2E)-acp [trans-Dodec-2-enoyl-(acyl-carrier-protein)] | chloroplast | 4.2.1.59 | LOC113286894 or lcl_NC_039363.1_prot_XP_026391319.1_584 or lcl_NC_039364.1_prot_XP_026402199.1_2853 or lcl_NC_039365.1_prot_XP_026406579.1_1937 | 19101548
KASIII_h: ketoacyl-(ACP) synthase III | [FA0705] CoA 2:0 [Acetyl coenzyme A] + H+, proton + Malonyl-acyl-carrier-protein -> CoA + CO2, carbon dioxide + [FA0706] 4:0-acp [Acetoacetyl-(acyl-carrier-protein)] | chloroplast | 2.3.1.180 | LOC113284298 or LOC113297139 or LOC113302398 or LOC113355476 | 20547590
R01403: acyl-[acyl-carrier-protein]:NAD+ oxidoreductase | NAD+ + Acyl-[acyl-carrier protein] <-> NADH + H+, proton + trans-2,3-Dehydroacyl-[acyl-carrier protein] | chloroplast | 1.3.1.9 | LOC113283183 or LOC113296950 | -
R02767: (3R)-3-hydroxyacyl-[acyl-carrier-protein]:NADP+ oxidoreductase | NADP+ + (3R)-3-Hydroxyacyl-[acyl-carrier protein] -> NADPH + H+, proton + 3-Oxoacyl-[acyl-carrier protein] | chloroplast | 1.1.1.100 | LOC113298180 or LOC113302755 | -